A KEGG organism pathway
Organism: Corynebacterium marinum (Prokaryotes > Bacteria > Actinomycetota > Corynebacterium) (part 3 of 6)
Projected from a reference pathway through KEGG orthologs, so not all of it need apply to this organism.

Reaction sequence 29
Step 1: Decaprenol phosphate + UDP-N-acetyl-D-glucosamine <=> GlcNAc-pyrophosphoryldecaprenol. UDP-N-acetyl-D-glucosamine + Decaprenol phosphate <=> UMP + GlcNAc-pyrophosphoryldecaprenol (R12075, EC 2.7.8.35). Catalysed by UDP-GlcNAc:undecaprenyl-phosphate/decaprenyl-phosphate GlcNAc-1-phosphate transferase: B840_05055.
Step 2: GlcNAc-pyrophosphoryldecaprenol + dTDP-L-rhamnose <=> Rhamnosyl-N-acetyl-glucosaminyl-decaprenyl diphosphate. dTDP-L-rhamnose + GlcNAc-pyrophosphoryldecaprenol <=> dTDP + Rhamnosyl-N-acetyl-glucosaminyl-decaprenyl diphosphate (R12077, EC 2.4.1.289). Catalysed by N-acetylglucosaminyl-diphospho-decaprenol L-rhamnosyltransferase: wbbL (B840_02670).
Step 3: Rhamnosyl-N-acetyl-glucosaminyl-decaprenyl diphosphate + UDP-alpha-D-galactofuranose <=> Glycolipid 3. UDP-alpha-D-galactofuranose + Rhamnosyl-N-acetyl-glucosaminyl-decaprenyl diphosphate <=> UDP + Glycolipid 3 (R12078, EC 2.4.1.287). Catalysed by rhamnopyranosyl-N-acetylglucosaminyl-diphospho-decaprenol beta-1,3/1,4-galactofuranosyltransferase: glfT1 (B840_00815).
Step 4: Glycolipid 3 <=> Glycolipid 4. UDP-alpha-D-galactofuranose + Glycolipid 3 <=> UDP + Glycolipid 4 (R12079, EC 2.4.1.287). Catalysed by rhamnopyranosyl-N-acetylglucosaminyl-diphospho-decaprenol beta-1,3/1,4-galactofuranosyltransferase: glfT1.
Step 5: Glycolipid 4 <=> Glycolipid 5. UDP-alpha-D-galactofuranose + Glycolipid 4 <=> UDP + Glycolipid 5 (R12080, EC 2.4.1.288). Catalysed by galactofuranosylgalactofuranosylrhamnosyl-N-acetylglucosaminyl-diphospho-decaprenol beta-1,5/1,6-galactofuranosyltransferase: glfT2 (B840_11685).

Reaction sequence 30
Step 1: IMP <=> N6-(1,2-Dicarboxyethyl)-AMP. GTP + IMP + L-Aspartate <=> GDP + Orthophosphate + N6-(1,2-Dicarboxyethyl)-AMP (R01135, EC 6.3.4.4). Catalysed by adenylosuccinate synthase: purA (B840_11205).
Step 2: N6-(1,2-Dicarboxyethyl)-AMP <=> AMP. N6-(1,2-Dicarboxyethyl)-AMP <=> Fumarate + AMP (R01083, EC 4.3.2.2). Catalysed by adenylosuccinate lyase: purB.
Step 3: AMP <=> ADP. ATP + AMP <=> 2 ADP (R00127, EC 2.7.4.3). Catalysed by adenylate kinase: adk (B840_01995).
Step 4: ADP <=> ATP. ATP + NDP <=> ADP + Nucleoside triphosphate (R00331, EC 2.7.4.6). Catalysed by nucleoside-diphosphate kinase: ndk.

Reaction sequence 31
Step 1: Tetrahydrofolate <=> 5,10-Methylenetetrahydrofolate. 5,10-Methylenetetrahydrofolate + Glycine + H2O <=> Tetrahydrofolate + L-Serine (R00945, EC 2.1.2.1). Catalysed by glycine hydroxymethyltransferase: glyA (B840_03900).
Step 2: 5,10-Methylenetetrahydrofolate <=> 5,10-Methenyltetrahydrofolate. 5,10-Methylenetetrahydrofolate + NADP+ <=> 5,10-Methenyltetrahydrofolate + NADPH (R01220, EC 1.5.1.5). Catalysed by methylenetetrahydrofolate dehydrogenase (NADP+) / methenyltetrahydrofolate cyclohydrolase: folD (B840_02410).
Step 3: 5,10-Methenyltetrahydrofolate <=> 10-Formyltetrahydrofolate. 5,10-Methenyltetrahydrofolate + H2O <=> 10-Formyltetrahydrofolate + H+ (R01655, EC 3.5.4.9). Catalysed by methylenetetrahydrofolate dehydrogenase (NADP+) / methenyltetrahydrofolate cyclohydrolase: folD.
Step 4: 10-Formyltetrahydrofolate <=> Tetrahydrofolate. Tetrahydrofolate + Formate + ATP <=> ADP + Orthophosphate + 10-Formyltetrahydrofolate (R00943, EC 6.3.4.3). Catalysed by formate--tetrahydrofolate ligase: fhs (B840_06305).

Reaction sequence 32
Step 1: alpha-D-Glucose <=> alpha-D-Glucose 6-phosphate. Reaction R01786 (glk), as in step 1 of reaction sequence 6. Alternatively: Reaction R02189 (ppgK), as in step 1 of reaction sequence 6.
Step 2: alpha-D-Glucose 6-phosphate <=> D-Glucose 1-phosphate. D-Glucose 1-phosphate <=> alpha-D-Glucose 6-phosphate (R00959, EC 5.4.2.2). Catalysed by phosphoglucomutase: pgm (B840_10370).
Step 3: D-Glucose 1-phosphate <=> UDP-glucose. UTP + D-Glucose 1-phosphate <=> Diphosphate + UDP-glucose (R00289, EC 2.7.7.9). Catalysed by UTP--glucose-1-phosphate uridylyltransferase: gtaB (B840_03455).

Reaction sequence 33
Step 1: Glycine + Lipoylprotein <=> [Protein]-S8-aminomethyldihydrolipoyllysine + CO2 (R03425, EC 1.4.4.2). Catalysed by glycine cleavage system P protein (glycine dehydrogenase): gcvP (B840_08545).
Step 2: [Protein]-S8-aminomethyldihydrolipoyllysine + Tetrahydrofolate <=> Dihydrolipoylprotein + 5,10-Methylenetetrahydrofolate + Ammonia (R04125, EC 2.1.2.10). Catalysed by glycine cleavage system T protein (aminomethyltransferase): gcvT (B840_08550).
Step 3: Dihydrolipoylprotein <=> Lipoylprotein. Dihydrolipoylprotein + NAD+ <=> Lipoylprotein + NADH + H+ (R03815, EC 1.8.1.4). Catalysed by dihydrolipoyl dehydrogenase: lpd.
Step 4: From the substrate of step 2: Glycine + Tetrahydrofolate <=> Ammonia + 5,10-Methylenetetrahydrofolate. Glycine + Tetrahydrofolate + NAD+ <=> 5,10-Methylenetetrahydrofolate + Ammonia + CO2 + NADH + H+ (R01221, EC 1.4.1.27). Catalysed by glycine cleavage system P protein (glycine dehydrogenase): gcvP; dihydrolipoyl dehydrogenase: lpd; glycine cleavage system T protein (aminomethyltransferase): gcvT; glycine cleavage system H protein: gcvH (B840_08555).

Reaction sequence 34
Step 1: Catechol <=> cis,cis-Muconate. Catechol + Oxygen <=> cis,cis-Muconate (R00817, EC 1.13.11.1). Catalysed by catechol 1,2-dioxygenase: catA (B840_09735).
Step 2: cis,cis-Muconate <=> (S)-5-Oxo-2,5-dihydrofuran-2-acetate (R06989, EC 5.5.1.1). Catalysed by muconate cycloisomerase: catB (B840_09730).
Step 3: (S)-5-Oxo-2,5-dihydrofuran-2-acetate <=> 2-Oxo-2,3-dihydrofuran-5-acetate (R06990, EC 5.3.3.4). Catalysed by muconolactone D-isomerase: B840_04830, B840_09710.
Step 4: 2-Oxo-2,3-dihydrofuran-5-acetate <=> 3-Oxoadipate. 2-Oxo-2,3-dihydrofuran-5-acetate + H2O <=> 3-Oxoadipate (R02991, EC 3.1.1.24). Catalysed by 3-oxoadipate enol-lactonase: B840_09620.

Reaction sequence 35
Step 1: 3-Methyl-2-oxobutanoic acid + Acetyl-CoA <=> alpha-Isopropylmalate. alpha-Isopropylmalate + CoA <=> Acetyl-CoA + 3-Methyl-2-oxobutanoic acid + H2O (R01213, EC 2.3.3.13). Catalysed by 2-isopropylmalate synthase: leuA (B840_01020).
Step 2: alpha-Isopropylmalate => (2R,3S)-3-Isopropylmalate. alpha-Isopropylmalate <=> 2-Isopropylmaleate + H2O (R03968, EC 4.2.1.33). Catalysed by 3-isopropylmalate/(R)-2-methylmalate dehydratase large subunit: leuC (B840_05485); 3-isopropylmalate/(R)-2-methylmalate dehydratase small subunit: leuD (B840_05490). Then: (2R,3S)-3-Isopropylmalate <=> 2-Isopropylmaleate + H2O (R04001, EC 4.2.1.33). Catalysed by 3-isopropylmalate/(R)-2-methylmalate dehydratase large subunit: leuC; 3-isopropylmalate/(R)-2-methylmalate dehydratase small subunit: leuD.
Step 3: (2R,3S)-3-Isopropylmalate <=> 4-Methyl-2-oxopentanoate. (2R,3S)-3-Isopropylmalate + NAD+ <=> (2S)-2-Isopropyl-3-oxosuccinate + NADH + H+ (R04426, EC 1.1.1.85). Catalysed by 3-isopropylmalate dehydrogenase: leuB (B840_05380). Then: 4-Methyl-2-oxopentanoate + CO2 <=> (2S)-2-Isopropyl-3-oxosuccinate (R01652). Non-enzymatic.

Reaction sequence 36
Step 1: D-Glucose 1-phosphate <=> dTDP-glucose. dTTP + D-Glucose 1-phosphate <=> Diphosphate + dTDP-glucose (R02328, EC 2.7.7.24). Catalysed by glucose-1-phosphate thymidylyltransferase: rmlA (B840_01330).
Step 2: dTDP-glucose <=> dTDP-4-oxo-6-deoxy-D-glucose. dTDP-glucose <=> dTDP-4-oxo-6-deoxy-D-glucose + H2O (R06513, EC 4.2.1.46). Catalysed by dTDP-glucose 4,6-dehydratase: rmlB (B840_01340).
Step 3: dTDP-4-oxo-6-deoxy-D-glucose <=> dTDP-4-dehydro-beta-L-rhamnose (R06514, EC 5.1.3.13). Catalysed by dTDP-4-dehydrorhamnose 3,5-epimerase/reductase: B840_01335.
Step 4: dTDP-4-dehydro-beta-L-rhamnose <=> dTDP-L-rhamnose. dTDP-L-rhamnose + NADP+ <=> dTDP-4-dehydro-beta-L-rhamnose + NADPH + H+ (R02777, EC 1.1.1.133). Catalysed by dTDP-4-dehydrorhamnose 3,5-epimerase/reductase: B840_01335.

Reaction sequence 37
Step 1: Octanoyl-[acp] <=> [Lipoyl-carrier protein E2]-N6-octanoyl-L-lysine. Octanoyl-[acp] + Lipoyl-carrier protein E2 <=> [Lipoyl-carrier protein E2]-N6-octanoyl-L-lysine + Acyl-carrier protein (R12427, EC 2.3.1.181). Catalysed by lipoyl(octanoyl) transferase: lipB (B840_08560).
Step 2: [Lipoyl-carrier protein E2]-N6-octanoyl-L-lysine <=> Enzyme N6-(dihydrolipoyl)lysine. [Lipoyl-carrier protein E2]-N6-octanoyl-L-lysine + [Fe-S] cluster scaffold protein carrying a [4Fe-4S]2+ cluster + 2 S-Adenosyl-L-methionine + 2 Reduced [2Fe-2S] ferredoxin + 8 H+ <=> Enzyme N6-(dihydrolipoyl)lysine + [Fe-S] cluster scaffold protein + 2 Hydrogen sulfide + 4 Fe2+ + 2 L-Methionine + 2 5'-Deoxyadenosine + 2 Oxidized [2Fe-2S] ferredoxin (R12423, EC 2.8.1.8). Catalysed by lipoyl synthase: lipA (B840_08565).
Step 3: From the substrate of step 1: Octanoyl-[acp] <=> [Glycine cleavage system H]-N6-octanoyl-L-lysine. Octanoyl-[acp] + Glycine cleavage system H <=> [Glycine cleavage system H]-N6-octanoyl-L-lysine + Acyl-carrier protein (R12428, EC 2.3.1.181). Catalysed by lipoyl(octanoyl) transferase: lipB.
Step 4: [Glycine cleavage system H]-N6-octanoyl-L-lysine <=> Dihydrolipoylprotein. [Glycine cleavage system H]-N6-octanoyl-L-lysine + [Fe-S] cluster scaffold protein carrying a [4Fe-4S]2+ cluster + 2 S-Adenosyl-L-methionine + 2 Reduced [2Fe-2S] ferredoxin + 8 H+ <=> Dihydrolipoylprotein + [Fe-S] cluster scaffold protein + 2 Hydrogen sulfide + 4 Fe2+ + 2 L-Methionine + 2 5'-Deoxyadenosine + 2 Oxidized [2Fe-2S] ferredoxin (R12424, EC 2.8.1.8). Catalysed by lipoyl synthase: lipA.

Reaction sequence 38
Step 1: 3-Phospho-D-glycerate <=> 3-Phosphonooxypyruvate. 3-Phospho-D-glycerate + NAD+ <=> 3-Phosphonooxypyruvate + NADH + H+ (R01513, EC 1.1.1.95). Catalysed by D-3-phosphoglycerate dehydrogenase / 2-oxoglutarate reductase: serA (B840_05355).
Step 2: 3-Phosphonooxypyruvate <=> O-Phospho-L-serine. O-Phospho-L-serine + 2-Oxoglutarate <=> 3-Phosphonooxypyruvate + L-Glutamate (R04173, EC 2.6.1.52). Catalysed by phosphoserine aminotransferase: serC (B840_03185).
Step 3: O-Phospho-L-serine <=> L-Serine. O-Phospho-L-serine + H2O <=> L-Serine + Orthophosphate (R00582, EC 3.1.3.3). Catalysed by phosphoserine phosphatase: serB (B840_10300).

Reaction sequence 39
Step 1: Dimethylallyl diphosphate + Isopentenyl diphosphate <=> Geranyl diphosphate. Dimethylallyl diphosphate + Isopentenyl diphosphate <=> Diphosphate + Geranyl diphosphate (R01658, EC 2.5.1.1). Catalysed by geranylgeranyl diphosphate synthase, type I: B840_00350, B840_08410.
Step 2: Geranyl diphosphate + Isopentenyl diphosphate <=> trans,trans-Farnesyl diphosphate. Geranyl diphosphate + Isopentenyl diphosphate <=> Diphosphate + trans,trans-Farnesyl diphosphate (R02003, EC 2.5.1.10). Catalysed by geranylgeranyl diphosphate synthase, type I: B840_00350, B840_08410.
Step 3: trans,trans-Farnesyl diphosphate + Isopentenyl diphosphate <=> Geranylgeranyl diphosphate. trans,trans-Farnesyl diphosphate + Isopentenyl diphosphate <=> Diphosphate + Geranylgeranyl diphosphate (R02061, EC 2.5.1.29). Catalysed by geranylgeranyl diphosphate synthase, type I: B840_00350, B840_08410.

Reaction sequence 40
Step 1: L-Glutamate <=> L-Glutamyl 5-phosphate. ATP + L-Glutamate <=> ADP + L-Glutamyl 5-phosphate (R00239, EC 2.7.2.11). Catalysed by glutamate 5-kinase: proB (B840_09500).
Step 2: L-Glutamyl 5-phosphate <=> L-Glutamate 5-semialdehyde. L-Glutamate 5-semialdehyde + Orthophosphate + NADP+ <=> L-Glutamyl 5-phosphate + NADPH + H+ (R03313, EC 1.2.1.41). Catalysed by glutamate-5-semialdehyde dehydrogenase: proA (B840_09480).
Step 3: L-Glutamate 5-semialdehyde <=> (S)-1-Pyrroline-5-carboxylate. L-Glutamate 5-semialdehyde <=> (S)-1-Pyrroline-5-carboxylate + H2O (R03314). Non-enzymatic.
Step 4: (S)-1-Pyrroline-5-carboxylate <=> L-Proline. L-Proline + NADP+ <=> (S)-1-Pyrroline-5-carboxylate + NADPH + H+ (R01251, EC 1.5.1.2). Catalysed by pyrroline-5-carboxylate reductase: proC (B840_01510).

Reaction sequence 41
Step 1: Carbamoyl phosphate + L-Ornithine <=> L-Citrulline. Carbamoyl phosphate + L-Ornithine <=> Orthophosphate + L-Citrulline (R01398, EC 2.1.3.3). Catalysed by ornithine carbamoyltransferase: argF (B840_05815).
Step 2: L-Citrulline + L-Aspartate <=> N-(L-Arginino)succinate. ATP + L-Citrulline + L-Aspartate <=> AMP + Diphosphate + N-(L-Arginino)succinate (R01954, EC 6.3.4.5). Catalysed by argininosuccinate synthase: argG (B840_05825).
Step 3: N-(L-Arginino)succinate <=> L-Arginine + Fumarate. N-(L-Arginino)succinate <=> Fumarate + L-Arginine (R01086, EC 4.3.2.1). Catalysed by argininosuccinate lyase: argH (B840_05830).

Reaction sequence 42
Step 1: D-Fructose 6-phosphate <=> D-Mannose 6-phosphate. D-Mannose 6-phosphate <=> D-Fructose 6-phosphate (R00772, EC 5.3.1.8). Catalysed by mannose-6-phosphate isomerase: manA (B840_02705).
Step 2: D-Mannose 6-phosphate <=> D-Mannose 1-phosphate (R01818, EC 5.4.2.8). Catalysed by phosphomannomutase: pmmA (B840_02695), pmmB (B840_07920).
Step 3: D-Mannose 1-phosphate <=> GDP-mannose. GTP + D-Mannose 1-phosphate <=> Diphosphate + GDP-mannose (R00885, EC 2.7.7.13). Catalysed by mannose-1-phosphate guanylyltransferase: B840_02675.

Reaction sequence 43
Step 1: L-Serine <=> O-Acetyl-L-serine. L-Serine + Acetyl-CoA <=> O-Acetyl-L-serine + CoA (R00586, EC 2.3.1.30). Catalysed by serine O-acetyltransferase: cysE (B840_10430).
Step 2: O-Acetyl-L-serine + Hydrogen sulfide <=> L-Cysteine. O-Acetyl-L-serine + Hydrogen sulfide <=> L-Cysteine + Acetate (R00897, EC 2.5.1.47). Catalysed by cysteine synthase: cysK (B840_10425).

Reaction sequence 44
Step 1: Acetyl-CoA <=> Acetyl phosphate. Acetyl-CoA + Orthophosphate <=> CoA + Acetyl phosphate (R00230, EC 2.3.1.8). Catalysed by phosphate acetyltransferase: pta (B840_11165).
Step 2: Acetyl phosphate <=> Acetate. ATP + Acetate <=> ADP + Acetyl phosphate (R00315, EC 2.7.2.1). Catalysed by acetate kinase: ackA (B840_11160).

Reaction sequence 45
Step 1: L-Proline <=> (S)-1-Pyrroline-5-carboxylate. L-Proline + Quinone <=> (S)-1-Pyrroline-5-carboxylate + Hydroquinone (R01253, EC 1.5.5.2). Catalysed by RHH-type transcriptional regulator, proline utilization regulon repressor / proline dehydrogenase / delta 1-pyrroline-5-carboxylate dehydrogenase: B840_11380.
Step 2: (S)-1-Pyrroline-5-carboxylate <=> L-Glutamate 5-semialdehyde. L-Glutamate 5-semialdehyde <=> (S)-1-Pyrroline-5-carboxylate + H2O (R03314). Non-enzymatic.
Step 3: L-Glutamate 5-semialdehyde <=> L-Glutamate. L-Glutamate 5-semialdehyde + NADP+ + H2O <=> L-Glutamate + NADPH + H+ (R13148, EC 1.2.1.88). Catalysed by RHH-type transcriptional regulator, proline utilization regulon repressor / proline dehydrogenase / delta 1-pyrroline-5-carboxylate dehydrogenase: B840_11380.

Reaction sequence 46
Step 1: UDP-glucose <=> UDP-alpha-D-galactose (R00291, EC 5.1.3.2). Catalysed by UDP-glucose 4-epimerase: galE1 (B840_01310), galE (B840_07265), B840_08930.
Step 2: UDP-alpha-D-galactose <=> UDP-alpha-D-galactofuranose (R00505, EC 5.4.99.9). Catalysed by UDP-galactopyranose mutase: glf (B840_11700).

Reaction sequence 47 (genes listed for only part of it)
Step 1: Acetyl-CoA <=> Pyruvate. Reaction R01196 or R10866. No gene is listed for this step.
Step 2: Pyruvate <=> Phosphoenolpyruvate. ATP + Pyruvate + H2O <=> AMP + Phosphoenolpyruvate + Orthophosphate (R00199, EC 2.7.9.2). Catalysed by pyruvate, water dikinase: ppsA (B840_04670).
Step 3: Phosphoenolpyruvate <=> Oxaloacetate. Orthophosphate + Oxaloacetate <=> H2O + Phosphoenolpyruvate + CO2 (R00345, EC 4.1.1.31). Catalysed by phosphoenolpyruvate carboxylase: ppc (B840_06595).
* Alternative to steps 2-3: Pyruvate <=> Oxaloacetate. ATP + Pyruvate + HCO3- <=> ADP + Orthophosphate + Oxaloacetate (R00344, EC 6.4.1.1). Catalysed by pyruvate carboxylase: B840_00545, pyc-1 (B840_02535).
Step 4: Oxaloacetate <=> (S)-Malate. Reaction R00342 (mdh), as in step 10 of reaction sequence 2.
Step 5: (S)-Malate <=> Fumarate. Reaction R01082 (fumC), as in step 9 of reaction sequence 2.
Step 6: Fumarate <=> Succinate. Reaction R02164 (sdhA, B840_01395, B840_01385), as in step 8 of reaction sequence 2.
Step 7: Succinate <=> Succinyl-CoA. Reaction R00405 (sucD, sucC), as in step 7 of reaction sequence 2.
Step 8: Succinyl-CoA <=> 2-Oxoglutarate. Reaction R01197. No gene is listed for this step.
Step 9: 2-Oxoglutarate <=> Isocitrate. Reaction R00267 (icd), as in step 3 of reaction sequence 2.
Step 10: Isocitrate <=> cis-Aconitate. Reaction R01900 (acn), as in step 2 of reaction sequence 2.
Step 11: cis-Aconitate <=> Citrate. Reaction R01325 (acn), as in step 2 of reaction sequence 2.
Step 12: Citrate <=> (3S)-Citryl-CoA. Reaction R01322. No gene is listed for this step.
Step 13: (3S)-Citryl-CoA <=> Oxaloacetate + Acetyl-CoA. Reaction R00354. No gene is listed for this step.

Reaction sequence 48 (genes listed for only part of it)
Step 1: L-Glutamate <=> L-Glutamyl-tRNA(Glu). tRNA(Glu) + L-Glutamate + ATP <=> L-Glutamyl-tRNA(Glu) + Diphosphate + AMP (R05578, EC 6.1.1.17). Catalysed by glutamyl-tRNA synthetase: gluQ (B840_00950), gltX (B840_05420).
Step 2: L-Glutamyl-tRNA(Glu) <=> (S)-4-Amino-5-oxopentanoate. Reaction R04109 (hemA), as in step 1 of reaction sequence 13.
Step 3: (S)-4-Amino-5-oxopentanoate <=> 5-Aminolevulinate. Reaction R02272 (hemL), as in step 2 of reaction sequence 13.
Step 4: 5-Aminolevulinate <=> Porphobilinogen. Reaction R00036 (hemB), as in step 3 of reaction sequence 13.
Step 5: Porphobilinogen <=> Hydroxymethylbilane. Reaction R00084 (hemC), as in step 4 of reaction sequence 13.
Step 6: Hydroxymethylbilane <=> Uroporphyrinogen III. Reaction R03165 (B840_01550), as in step 5 of reaction sequence 13.
Step 7: Uroporphyrinogen III <=> Coproporphyrinogen III. Reaction R03197 (hemE), as in step 6 of reaction sequence 13.
Step 8: Coproporphyrinogen III <=> Protoporphyrinogen IX. Reaction R03220 or R06895. No gene is listed for this step.
Step 9: Protoporphyrinogen IX <=> Protoporphyrin. Protoporphyrinogen IX + 3 Oxygen <=> Protoporphyrin + 3 Hydrogen peroxide (R03222, EC 1.3.3.4). Catalysed by protoporphyrinogen/coproporphyrinogen III oxidase: B840_01585.
Step 10: Protoporphyrin <=> Heme. Protoporphyrin + Fe2+ <=> Heme + 2 H+ (R00310, EC 4.98.1.1). Catalysed by protoporphyrin/coproporphyrin ferrochelatase: hemH.

Reaction sequence 49 (genes listed for only part of it)
Step 1: GTP <=> 2,5-Diamino-6-(5-phospho-D-ribosylamino)pyrimidin-4(3H)-one. GTP + 4 H2O <=> Formate + 2,5-Diamino-6-(5-phospho-D-ribosylamino)pyrimidin-4(3H)-one + 2 Orthophosphate (R00425, EC 3.5.4.25). Catalysed by 3,4-dihydroxy 2-butanone 4-phosphate synthase / GTP cyclohydrolase II: ribBA (B840_06645).
Step 2: 2,5-Diamino-6-(5-phospho-D-ribosylamino)pyrimidin-4(3H)-one <=> 5-Amino-6-(5'-phosphoribosylamino)uracil. 2,5-Diamino-6-(5-phospho-D-ribosylamino)pyrimidin-4(3H)-one + H2O <=> 5-Amino-6-(5'-phosphoribosylamino)uracil + Ammonia (R03459, EC 3.5.4.26). Catalysed by diaminohydroxyphosphoribosylaminopyrimidine deaminase / 5-amino-6-(5-phosphoribosylamino)uracil reductase: ribD (B840_06655).
Step 3: 5-Amino-6-(5'-phosphoribosylamino)uracil <=> 5-Amino-6-(5'-phospho-D-ribitylamino)uracil. 5-Amino-6-(5'-phospho-D-ribitylamino)uracil + NADP+ <=> 5-Amino-6-(5'-phosphoribosylamino)uracil + NADPH + H+ (R03458, EC 1.1.1.193). Catalysed by diaminohydroxyphosphoribosylaminopyrimidine deaminase / 5-amino-6-(5-phosphoribosylamino)uracil reductase: ribD.
Step 4: 5-Amino-6-(5'-phospho-D-ribitylamino)uracil <=> 5-Amino-6-(1-D-ribitylamino)uracil. Reaction R07280. No gene is listed for this step.
Step 5: New starting compound: D-Ribulose 5-phosphate <=> L-3,4-Dihydroxybutan-2-one 4-phosphate. D-Ribulose 5-phosphate <=> L-3,4-Dihydroxybutan-2-one 4-phosphate + Formate (R07281, EC 4.1.99.12). Catalysed by 3,4-dihydroxy 2-butanone 4-phosphate synthase / GTP cyclohydrolase II: ribBA.
Step 6: 5-Amino-6-(1-D-ribitylamino)uracil + L-3,4-Dihydroxybutan-2-one 4-phosphate <=> 6,7-Dimethyl-8-(D-ribityl)lumazine. 5-Amino-6-(1-D-ribitylamino)uracil + L-3,4-Dihydroxybutan-2-one 4-phosphate <=> 6,7-Dimethyl-8-(D-ribityl)lumazine + 2 H2O + Orthophosphate (R04457, EC 2.5.1.78). Catalysed by 6,7-dimethyl-8-ribityllumazine synthase: ribH (B840_06640).
Step 7: 6,7-Dimethyl-8-(D-ribityl)lumazine <=> Riboflavin. 2 6,7-Dimethyl-8-(D-ribityl)lumazine <=> Riboflavin + 5-Amino-6-(1-D-ribitylamino)uracil (R00066, EC 2.5.1.9). Catalysed by riboflavin synthase: ribE (B840_06650).
Step 8: Riboflavin <=> FMN. ATP + Riboflavin <=> ADP + FMN (R00549, EC 2.7.1.26). Catalysed by riboflavin kinase / FMN adenylyltransferase: ribF (B840_07600).
Step 9: FMN <=> FAD. ATP + FMN <=> Diphosphate + FAD (R00161, EC 2.7.7.2). Catalysed by riboflavin kinase / FMN adenylyltransferase: ribF.

Reaction sequence 50 (genes listed for only part of it)
Step 1: Chorismate <=> Isochorismate (R01717, EC 5.4.4.2). Catalysed by isochorismate synthase: menF (B840_05410).
Step 2: Isochorismate <=> 2-Succinyl-5-enolpyruvyl-6-hydroxy-3-cyclohexene-1-carboxylate. Isochorismate + 2-Oxoglutarate <=> 2-Succinyl-5-enolpyruvyl-6-hydroxy-3-cyclohexene-1-carboxylate + CO2 (R08165, EC 2.2.1.9). Catalysed by 2-succinyl-5-enolpyruvyl-6-hydroxy-3-cyclohexene-1-carboxylate synthase: menD (B840_01685).
Step 3: 2-Succinyl-5-enolpyruvyl-6-hydroxy-3-cyclohexene-1-carboxylate <=> (1R,6R)-6-Hydroxy-2-succinylcyclohexa-2,4-diene-1-carboxylate. Reaction R08166. No gene is listed for this step.
Step 4: (1R,6R)-6-Hydroxy-2-succinylcyclohexa-2,4-diene-1-carboxylate <=> 2-Succinylbenzoate. 2-Succinylbenzoate + H2O <=> (1R,6R)-6-Hydroxy-2-succinylcyclohexa-2,4-diene-1-carboxylate (R04031, EC 4.2.1.113). Catalysed by o-succinylbenzoate synthase: menC (B840_01675).
Step 5: 2-Succinylbenzoate <=> 2-Succinylbenzoyl-CoA. ATP + 2-Succinylbenzoate + CoA <=> AMP + Diphosphate + 2-Succinylbenzoyl-CoA (R04030, EC 6.2.1.26). Catalysed by o-succinylbenzoate---CoA ligase: menE (B840_01655).
Step 6: 2-Succinylbenzoyl-CoA <=> 1,4-Dihydroxy-2-naphthoyl-CoA. 2-Succinylbenzoyl-CoA <=> 1,4-Dihydroxy-2-naphthoyl-CoA + H2O (R07263, EC 4.1.3.36). Catalysed by naphthoate synthase: menB (B840_01665).
Step 7: 1,4-Dihydroxy-2-naphthoyl-CoA <=> 1,4-Dihydroxy-2-naphthoate. 1,4-Dihydroxy-2-naphthoyl-CoA + H2O <=> 1,4-Dihydroxy-2-naphthoate + CoA (R07262, EC 3.1.2.28). Catalysed by 1,4-dihydroxy-2-naphthoyl-CoA hydrolase: B840_06100.
Step 8: 1,4-Dihydroxy-2-naphthoate + all-trans-Polyprenyl diphosphate <=> Demethylmenaquinol. all-trans-Polyprenyl diphosphate + 1,4-Dihydroxy-2-naphthoate <=> Demethylmenaquinol + Diphosphate + CO2 (R10757, EC 2.5.1.74). Catalysed by 1,4-dihydroxy-2-naphthoate polyprenyltransferase: menA (B840_01645).
Step 9: Demethylmenaquinol <=> Menaquinol. Demethylmenaquinol + S-Adenosyl-L-methionine <=> Menaquinol + S-Adenosyl-L-homocysteine (R09736, EC 2.1.1.163). Catalysed by demethylmenaquinone methyltransferase / 2-methoxy-6-polyprenyl-1,4-benzoquinol methylase: ubiE (B840_01700).

Reaction sequence 51
Step 1: L-Glutamine <=> Carbamoyl phosphate. 2 ATP + L-Glutamine + HCO3- + H2O <=> 2 ADP + Orthophosphate + L-Glutamate + Carbamoyl phosphate (R00575, EC 6.3.5.5). Catalysed by carbamoyl-phosphate synthase large subunit: carB (B840_06730); carbamoyl-phosphate synthase small subunit: carA (B840_06735).
Step 2: Carbamoyl phosphate <=> N-Carbamoyl-L-aspartate. Carbamoyl phosphate + L-Aspartate <=> Orthophosphate + N-Carbamoyl-L-aspartate (R01397, EC 2.1.3.2). Catalysed by aspartate carbamoyltransferase catalytic subunit: pyrB (B840_06745).
Step 3: N-Carbamoyl-L-aspartate <=> (S)-Dihydroorotate. (S)-Dihydroorotate + H2O <=> N-Carbamoyl-L-aspartate (R01993, EC 3.5.2.3). Catalysed by dihydroorotase: pyrC (B840_06740).
Step 4: (S)-Dihydroorotate <=> Orotate. (S)-Dihydroorotate + Quinone <=> Orotate + Hydroquinone (R01868, EC 1.3.5.2). Catalysed by dihydroorotate dehydrogenase: pyrD (B840_06360).
Step 5: Orotate + 5-Phospho-alpha-D-ribose 1-diphosphate <=> Orotidine 5'-phosphate. Orotidine 5'-phosphate + Diphosphate <=> Orotate + 5-Phospho-alpha-D-ribose 1-diphosphate (R01870, EC 2.4.2.10). Catalysed by orotate phosphoribosyltransferase: pyrE (B840_11245).
Step 6: Orotidine 5'-phosphate <=> UMP. Orotidine 5'-phosphate <=> UMP + CO2 (R00965, EC 4.1.1.23). Catalysed by orotidine-5'-phosphate decarboxylase: pyrF (B840_06725).

Reaction sequence 52 (genes listed for only part of it)
Step 1: Phenylacetic acid <=> Phenylacetyl-CoA. ATP + Phenylacetic acid + CoA <=> AMP + Diphosphate + Phenylacetyl-CoA (R02539, EC 6.2.1.30). Catalysed by phenylacetate-CoA ligase: paaK (B840_12160).
Step 2: Phenylacetyl-CoA <=> 2-(1,2-Epoxy-1,2-dihydrophenyl)acetyl-CoA. Phenylacetyl-CoA + Oxygen + NADPH + H+ <=> 2-(1,2-Epoxy-1,2-dihydrophenyl)acetyl-CoA + H2O + NADP+ (R09838, EC 1.14.13.149). Catalysed by ring-1,2-phenylacetyl-CoA epoxidase subunit PaaA: paaA (B840_12175); ring-1,2-phenylacetyl-CoA epoxidase subunit PaaB: B840_12180; ring-1,2-phenylacetyl-CoA epoxidase subunit PaaC: B840_12185; ring-1,2-phenylacetyl-CoA epoxidase subunit PaaD: B840_12190; ring-1,2-phenylacetyl-CoA epoxidase subunit PaaE: B840_12195.
Step 3: 2-(1,2-Epoxy-1,2-dihydrophenyl)acetyl-CoA <=> 2-Oxepin-2(3H)-ylideneacetyl-CoA. Reaction R09837. No gene is listed for this step.
Step 4: 2-Oxepin-2(3H)-ylideneacetyl-CoA <=> 3-Oxo-5,6-dehydrosuberyl-CoA semialdehyde. 2-Oxepin-2(3H)-ylideneacetyl-CoA + H2O <=> 3-Oxo-5,6-dehydrosuberyl-CoA semialdehyde (R09836, EC 3.3.2.12). Catalysed by oxepin-CoA hydrolase / 3-oxo-5,6-dehydrosuberyl-CoA semialdehyde dehydrogenase: paaZ (B840_12225).
Step 5: 3-Oxo-5,6-dehydrosuberyl-CoA semialdehyde <=> 3-Oxo-5,6-dehydrosuberyl-CoA. 3-Oxo-5,6-dehydrosuberyl-CoA semialdehyde + NADP+ + H2O <=> 3-Oxo-5,6-dehydrosuberyl-CoA + NADPH + H+ (R09820, EC 1.2.1.91). Catalysed by oxepin-CoA hydrolase / 3-oxo-5,6-dehydrosuberyl-CoA semialdehyde dehydrogenase: paaZ.
Step 6: 3-Oxo-5,6-dehydrosuberyl-CoA <=> 5-Carboxy-2-pentenoyl-CoA. Reaction R09839. No gene is listed for this step.
Step 7: 5-Carboxy-2-pentenoyl-CoA <=> (3S)-3-Hydroxyadipyl-CoA. 5-Carboxy-2-pentenoyl-CoA + H2O <=> (3S)-3-Hydroxyadipyl-CoA (R06942, EC 4.2.1.17). Catalysed by enoyl-CoA hydratase: echA8 (B840_02560).
Step 8: (3S)-3-Hydroxyadipyl-CoA <=> 3-Oxoadipyl-CoA. (3S)-3-Hydroxyadipyl-CoA + NAD+ <=> 3-Oxoadipyl-CoA + NADH + H+ (R06941, EC 1.1.1.157). Catalysed by 3-hydroxybutyryl-CoA dehydrogenase: B840_12215.
Step 9: 3-Oxoadipyl-CoA <=> Succinyl-CoA. Reaction R00829. No gene is listed for this step.

Reaction sequence 53 (genes listed for only part of it)
Step 1: D-Glucose 1-phosphate <=> ADP-glucose. ATP + D-Glucose 1-phosphate <=> Diphosphate + ADP-glucose (R00948, EC 2.7.7.27). Catalysed by glucose-1-phosphate adenylyltransferase: glgC (B840_04570), B840_11275.
Step 2: ADP-glucose <=> Amylose. Reaction R02421. No gene is listed for this step.
Step 3: Amylose <=> Starch (R02110, EC 2.4.1.18). Catalysed by 1,4-alpha-glucan branching enzyme: glgB (B840_05130).
Step 4: Starch <=> Maltodextrin. Starch + n H2O <=> (n+1) Maltodextrin (R11261, EC 3.2.1.68). Catalysed by isoamylase: glgX (B840_08140).
Step 5: Maltodextrin <=> 1-alpha-D-[(1->4)-alpha-D-Glucosyl](n-1)-alpha-D-glucopyranoside (R01824, EC 5.4.99.15). Catalysed by (1->4)-alpha-D-glucan 1-alpha-D-glucosylmutase: treY (B840_08160).
Step 6: 1-alpha-D-[(1->4)-alpha-D-Glucosyl](n-1)-alpha-D-glucopyranoside <=> alpha,alpha-Trehalose. 1-alpha-D-[(1->4)-alpha-D-Glucosyl](n-1)-alpha-D-glucopyranoside + H2O <=> alpha,alpha-Trehalose + Maltodextrin (R11256, EC 3.2.1.141). Catalysed by maltooligosyltrehalose trehalohydrolase: treZ (B840_08195).

Reaction sequence 54 (genes listed for only part of it)
Step 1: Sulfur-carrier protein <=> Adenylyl-[sulfur-carrier protein]. Reaction R07459. No gene is listed for this step.
Step 2: Adenylyl-[sulfur-carrier protein] <=> Thiocarboxy-[sulfur-carrier protein]. Reaction R07461. No gene is listed for this step.
Step 3: New starting compound: Glycine <=> Iminoglycine. Glycine + Oxygen <=> Iminoglycine + Hydrogen peroxide (R07463, EC 1.4.3.19). Catalysed by glycine oxidase: B840_07865.
Step 4: 1-Deoxy-D-xylulose 5-phosphate + Iminoglycine + Thiocarboxy-[sulfur-carrier protein] <=> 2-[(2R,5Z)-2-Carboxy-4-methylthiazol-5(2H)-ylidene]ethyl phosphate. 1-Deoxy-D-xylulose 5-phosphate + Iminoglycine + Thiocarboxy-[sulfur-carrier protein] <=> 2-[(2R,5Z)-2-Carboxy-4-methylthiazol-5(2H)-ylidene]ethyl phosphate + Sulfur-carrier protein + 2 H2O (R10247, EC 2.8.1.10). Catalysed by thiazole synthase: thiG (B840_07875).
Step 5: 2-[(2R,5Z)-2-Carboxy-4-methylthiazol-5(2H)-ylidene]ethyl phosphate <=> 2-(2-Carboxy-4-methylthiazol-5-yl)ethyl phosphate. Reaction R09977. No gene is listed for this step.
Step 6: New starting compound: Aminoimidazole ribotide <=> 4-Amino-2-methyl-5-(phosphooxymethyl)pyrimidine. Reaction R03472. No gene is listed for this step.
Step 7: 4-Amino-2-methyl-5-(phosphooxymethyl)pyrimidine <=> 4-Amino-5-hydroxymethyl-2-methylpyrimidine diphosphate. ATP + 4-Amino-2-methyl-5-(phosphooxymethyl)pyrimidine <=> ADP + 4-Amino-5-hydroxymethyl-2-methylpyrimidine diphosphate (R04509, EC 2.7.4.7). Catalysed by hydroxymethylpyrimidine/phosphomethylpyrimidine kinase: B840_06120.
Step 8: 4-Amino-5-hydroxymethyl-2-methylpyrimidine diphosphate + 2-(2-Carboxy-4-methylthiazol-5-yl)ethyl phosphate <=> Thiamin monophosphate. 4-Amino-5-hydroxymethyl-2-methylpyrimidine diphosphate + 2-(2-Carboxy-4-methylthiazol-5-yl)ethyl phosphate <=> Thiamin monophosphate + Diphosphate + CO2 (R10712, EC 2.5.1.3). Catalysed by thiamine-phosphate pyrophosphorylase: thiE (B840_07860).
Step 9: Thiamin monophosphate <=> Thiamin diphosphate. ATP + Thiamin monophosphate <=> ADP + Thiamin diphosphate (R00617, EC 2.7.4.16). Catalysed by thiamine-monophosphate kinase: thiL (B840_05520).

Reaction sequence 55
Step 1: Acetyl-CoA <=> Malonyl-CoA. ATP + Acetyl-CoA + HCO3- <=> ADP + Orthophosphate + Malonyl-CoA (R00742, EC 6.4.1.2). Catalysed by acetyl-CoA/propionyl-CoA/long-chain acyl-CoA carboxylase, biotin carboxylase, biotin carboxyl carrier protein: bccA2, bccA1.
Step 2: Malonyl-CoA <=> Malonyl-[acyl-carrier protein]. Malonyl-CoA + Acyl-carrier protein <=> CoA + Malonyl-[acyl-carrier protein] (R01626, EC 2.3.1.-). Catalysed by fatty acid synthase, bacteria type: B840_01450, fasB.
Step 3: From the substrate of step 1: Acetyl-CoA <=> Acetyl-[acyl-carrier protein]. Acetyl-CoA + Acyl-carrier protein <=> CoA + Acetyl-[acyl-carrier protein] (R01624, EC 2.3.1.-). Catalysed by fatty acid synthase, bacteria type: B840_01450, fasB.
Step 4: Acetyl-[acyl-carrier protein] + Malonyl-[acyl-carrier protein] <=> Acetoacetyl-[acp]. Reaction R04355 (B840_01450, fasB), as in step 1 of reaction sequence 1.

Reaction sequence 56
Step 1: GTP <=> (8S)-3',8-Cyclo-7,8-dihydroguanosine 5'-triphosphate. GTP + S-Adenosyl-L-methionine + Reduced acceptor <=> (8S)-3',8-Cyclo-7,8-dihydroguanosine 5'-triphosphate + 5'-Deoxyadenosine + L-Methionine + Acceptor (R09394, EC 4.1.99.22). Catalysed by GTP 3',8-cyclase: moaA (B840_05025).

This pathway is Metabolic pathways - Corynebacterium marinum.
KEGG pathway cmq01100
